One subsystem of Halo_GEM_v1.1 (Halo-GEM), a genome-scale metabolic model of an organism that the file does not name: 161 reactions and 159 genes (part 2 of 2).

reaction | equation | compartment | EC | gene rule | PMID
Phosphatidylglycerol transport via ABC system (n-C18:1, periplasm) | ATP [cytosol] + H2O [cytosol] + Phosphatidylglycerol (dioctadec-11-enoyl, n-C18:1) [cytosol] -> ADP [cytosol] + Phosphate [cytosol] + Phosphatidylglycerol (dioctadec-11-enoyl, n-C18:1) [periplasm] + H+ [cytosol] | several | - | TD01GL002283 | -
Phosphatidylglycerol transport via ABC system (n-C18:0, periplasm) | ATP [cytosol] + Phosphatidylglycerol (dioctadecanoyl, n-C18:0) [cytosol] + H2O [cytosol] -> ADP [cytosol] + Phosphatidylglycerol (dioctadecanoyl, n-C18:0) [periplasm] + Phosphate [cytosol] + H+ [cytosol] | several | - | TD01GL002283 | -
Indole transport via proton symport, irreversible (periplasm) | Indole [cytosol] + H+ [cytosol] -> Indole [periplasm] + H+ [periplasm] | several | - | TD01GL001036 and TD01GL001037 and TD01GL001039 | -
Protoheme transport via ABC system (periplasm) | ATP [cytosol] + H2O [cytosol] + Protoheme [cytosol] -> ADP [cytosol] + Phosphate [cytosol] + Protoheme [periplasm] + H+ [cytosol] | several | 3.6.3.41 | TD01GL000749 and TD01GL000750 and TD01GL000751 and TD01GL000752 and TD01GL000753 | -
Na+/myo-inositol symporter (periplasm) | Myo-Inositol [periplasm] + Sodium [periplasm] -> Myo-Inositol [cytosol] + Sodium [cytosol] | several | - | TD01GL003316 | -
D-lactate transport via proton symport (periplasm) | D-Lactate [periplasm] + H+ [periplasm] <-> D-Lactate [cytosol] + H+ [cytosol] | several | - | TD01GL003029 | -
L-lactate reversible transport via proton symport (periplasm) | L-Lactate [periplasm] + H+ [periplasm] <-> L-Lactate [cytosol] + H+ [cytosol] | several | - | TD01GL003029 | -
Maltose transport via ABC system (periplasm) | Maltose [periplasm] + ATP [cytosol] + H2O [cytosol] -> ADP [cytosol] + Maltose [cytosol] + Phosphate [cytosol] + H+ [cytosol] | several | 3.6.3.19 | TD01GL001029 and TD01GL001434 and TD01GL001435 and TD01GL001436 | -
Maltohexaose transport via ABC system (periplasm) | ATP [cytosol] + H2O [cytosol] + Maltohexaose [periplasm] -> ADP [cytosol] + Phosphate [cytosol] + Maltohexaose [cytosol] + H+ [cytosol] | several | - | TD01GL001029 and TD01GL001434 and TD01GL001435 and TD01GL001436 | -
Maltotriose transport via ABC system (periplasm) | ATP [cytosol] + H2O [cytosol] + Maltotriose [periplasm] -> ADP [cytosol] + Phosphate [cytosol] + Maltotriose [cytosol] + H+ [cytosol] | several | 3.6.3.- | TD01GL001029 and TD01GL001434 and TD01GL001435 and TD01GL001436 | -
Maltotetraose transport via ABC system (periplasm) | ATP [cytosol] + Maltotetraose [periplasm] + H2O [cytosol] -> ADP [cytosol] + Maltotetraose [cytosol] + Phosphate [cytosol] + H+ [cytosol] | several | 3.6.3.- | TD01GL001029 and TD01GL001434 and TD01GL001435 and TD01GL001436 | -
Maltopentaose transport via ABC system (periplasm) | ATP [cytosol] + H2O [cytosol] + Maltopentaose [periplasm] -> ADP [cytosol] + Phosphate [cytosol] + Maltopentaose [cytosol] + H+ [cytosol] | several | - | TD01GL001029 and TD01GL001434 and TD01GL001435 and TD01GL001436 | -
1,4-alpha-D-glucan transport via ABC system (periplasm) | 1,4-alpha-D-glucan [periplasm] + ATP [cytosol] + H2O [cytosol] -> 1,4-alpha-D-glucan [cytosol] + ADP [cytosol] + Phosphate [cytosol] + H+ [cytosol] | several | - | TD01GL001029 and TD01GL001434 and TD01GL001435 and TD01GL001436 | -
D-methionine transport via ABC system (periplasm) | ATP [cytosol] + H2O [cytosol] + D-Methionine [periplasm] -> ADP [cytosol] + Phosphate [cytosol] + D-Methionine [cytosol] + H+ [cytosol] | several | - | TD01GL001661 and TD01GL001662 and TD01GL001663 | -
Crotonobetaine transport via ABC system (periplasm) | ATP [cytosol] + H2O [cytosol] + Crotonobetaine [periplasm] -> ADP [cytosol] + Phosphate [cytosol] + Crotonobetaine [cytosol] + H+ [cytosol] | several | - | TD01GL002433 and TD01GL002888 and TD01GL002889 | -
L-proline transport via ABC system (periplasm) | ATP [cytosol] + H2O [cytosol] + L-Proline [periplasm] -> ADP [cytosol] + Phosphate [cytosol] + H+ [cytosol] + L-Proline [cytosol] | several | - | TD01GL002433 and TD01GL002888 and TD01GL002889 | -
L-proline reversible transport via proton symport (periplasm) | H+ [periplasm] + L-Proline [periplasm] <-> H+ [cytosol] + L-Proline [cytosol] | several | - | TD01GL000618 | -
L-carnitine transport via ABC system (periplasm) | ATP [cytosol] + L-Carnitine [periplasm] + H2O [cytosol] -> ADP [cytosol] + L-Carnitine [cytosol] + Phosphate [cytosol] + H+ [cytosol] | several | - | TD01GL002433 and TD01GL002888 and TD01GL002889 | -
D-carnitine transport via ABC system (periplasm) | ATP [cytosol] + H2O [cytosol] + D-Carnitine [periplasm] -> ADP [cytosol] + Phosphate [cytosol] + D-Carnitine [cytosol] + H+ [cytosol] | several | - | TD01GL002433 and TD01GL002888 and TD01GL002889 | -
Na+/Proline-L symporter (periplasm) | Sodium [periplasm] + L-Proline [periplasm] -> Sodium [cytosol] + L-Proline [cytosol] | several | - | TD01GL001348 or TD01GL001350 | -
Na+/Propionate symporter (periplasm) | Sodium [periplasm] + Propionate (n-C3:0) [periplasm] -> Sodium [cytosol] + Propionate (n-C3:0) [cytosol] | several | - | TD01GL001348 | -
Putrescine transport via ABC system (periplasm) | ATP [cytosol] + H2O [cytosol] + Putrescine [periplasm] -> ADP [cytosol] + Phosphate [cytosol] + H+ [cytosol] + Putrescine [cytosol] | several | 3.6.3.31 | TD01GL001195 and TD01GL001196 and TD01GL001197 and TD01GL001198 | -
D-ribose transport via ABC system (periplasm) | ATP [cytosol] + H2O [cytosol] + D-Ribose [periplasm] -> ADP [cytosol] + Phosphate [cytosol] + D-Ribose [cytosol] + H+ [cytosol] | several | 3.6.3.17 | (TD01GL001010 and TD01GL003417 and TD01GL003418 and b3748_missing) or (TD01GL003417 and TD01GL003418 and b4227_missing) | -
D-galactose transport via ABC system (periplasm) | D-Galactose [periplasm] + ATP [cytosol] + H2O [cytosol] -> ADP [cytosol] + D-Galactose [cytosol] + Phosphate [cytosol] + H+ [cytosol] | several | 3.6.3.17 | TD01GL003417 and TD01GL003418 and b4227_missing | -
L-glutamine transport via ABC system (periplasm) | ATP [cytosol] + H2O [cytosol] + L-Glutamine [periplasm] -> ADP [cytosol] + Phosphate [cytosol] + L-Glutamine [cytosol] + H+ [cytosol] | several | 3.6.3.21 | TD01GL000772 and TD01GL000773 and TD01GL000774 | -
Uric acid transporter | Urate [periplasm] + H+ [periplasm] -> Urate [cytosol] + H+ [cytosol] | several | - | TD01GL001371 | -
Xanthine transport in via proton symport (periplasm) | H+ [periplasm] + Xanthine [periplasm] -> H+ [cytosol] + Xanthine [cytosol] | several | - | TD01GL001371 | -
Sn-glycerol-3-phosphoethanolamine transport via ABC system (periplasm) | ATP [cytosol] + H2O [cytosol] + Sn-Glycero-3-phosphoethanolamine [periplasm] -> ADP [cytosol] + Phosphate [cytosol] + Sn-Glycero-3-phosphoethanolamine [cytosol] + H+ [cytosol] | several | - | TD01GL000259 and TD01GL000260 and TD01GL000261 and TD01GL000262 | -
Sn-Glycerol 2-phosphate transport via ABC system (periplasm) | ATP [cytosol] + H2O [cytosol] + Glycerol 2-phosphate [periplasm] -> ADP [cytosol] + Phosphate [cytosol] + Glycerol 2-phosphate [cytosol] + H+ [cytosol] | several | - | TD01GL000259 and TD01GL000260 and TD01GL000261 and TD01GL000262 | -
Sn-glycerol-3-phosphocholine transport via ABC system (periplasm) | ATP [cytosol] + H2O [cytosol] + Sn-Glycero-3-phosphocholine [periplasm] -> ADP [cytosol] + Phosphate [cytosol] + Sn-Glycero-3-phosphocholine [cytosol] + H+ [cytosol] | several | - | TD01GL000259 and TD01GL000260 and TD01GL000261 and TD01GL000262 | -
Sn-glycerol-3-phosphoserine transport via ABC system (periplasm) | ATP [cytosol] + H2O [cytosol] + Glycerophosphoserine [periplasm] -> ADP [cytosol] + Phosphate [cytosol] + Glycerophosphoserine [cytosol] + H+ [cytosol] | several | - | TD01GL000259 and TD01GL000260 and TD01GL000261 and TD01GL000262 | -
Sn-Glycerol 3-phosphate transport via ABC system (periplasm) | ATP [cytosol] + H2O [cytosol] + Glycerol 3-phosphate [periplasm] -> ADP [cytosol] + Phosphate [cytosol] + Glycerol 3-phosphate [cytosol] + H+ [cytosol] | several | 3.6.3.20 | TD01GL000259 and TD01GL000260 and TD01GL000261 and TD01GL000262 | -
Sn-glycerol-3-phosphoglycerol transport via ABC system (periplasm) | ATP [cytosol] + H2O [cytosol] + Glycerophosphoglycerol [periplasm] -> ADP [cytosol] + Phosphate [cytosol] + Glycerophosphoglycerol [cytosol] + H+ [cytosol] | several | - | TD01GL000259 and TD01GL000260 and TD01GL000261 and TD01GL000262 | -
Sn-glycerol-3-phosphoethanolamine transport via ABC system (periplasm) | ATP [cytosol] + H2O [cytosol] + Sn-Glycero-3-phospho-1-inositol [periplasm] -> ADP [cytosol] + Phosphate [cytosol] + Sn-Glycero-3-phospho-1-inositol [cytosol] + H+ [cytosol] | several | - | TD01GL000259 and TD01GL000260 and TD01GL000261 and TD01GL000262 | -
L-homoserineserine efflux via proton symport | L-Homoserine [cytosol] + H+ [periplasm] -> L-Homoserine [periplasm] + H+ [cytosol] | several | - | TD01GL003396 or TD01GL002962 | -
O-Acetyl-L-serine export via facilitated transport | O-Acetyl-L-serine [cytosol] -> O-Acetyl-L-serine [periplasm] | several | - | TD01GL003150 or TD01GL003009 | -
Uracil transport in via proton symport (periplasm) | H+ [periplasm] + Uracil [periplasm] -> H+ [cytosol] + Uracil [cytosol] | several | - | TD01GL001670 | -
D-alanyl-D-alanine (DalaDala) transport via ABC system (periplasm) | ATP [cytosol] + H2O [cytosol] + D-Alanyl-D-alanine [periplasm] -> ADP [cytosol] + Phosphate [cytosol] + D-Alanyl-D-alanine [cytosol] + H+ [cytosol] | several | - | TD01GL000480 and TD01GL001547 and TD01GL001548 and TD01GL001549 and TD01GL001551 | -
L-Cysteinylglycine (Cys-Gly) transport via ABC system (periplasm) | ATP [cytosol] + H2O [cytosol] + Cys Gly [periplasm] -> ADP [cytosol] + Phosphate [cytosol] + Cys Gly [cytosol] + H+ [cytosol] | several | - | TD01GL000480 and TD01GL001547 and TD01GL001548 and TD01GL001549 and TD01GL001551 | -
L-Prolinylglycine (Pro-Gly) transport via ABC system (periplasm) | ATP [cytosol] + H2O [cytosol] + L-Prolinylglycine [periplasm] -> ADP [cytosol] + Phosphate [cytosol] + L-Prolinylglycine [cytosol] + H+ [cytosol] | several | - | TD01GL000480 and TD01GL001547 and TD01GL001548 and TD01GL001549 and TD01GL001551 | -
Thiol:disulfide reductase (DsbC) | Protein disulfide isomerase II (oxidized) [periplasm] + Fused thiol:disulfide interchange protein (reduced) [cytosol] -> Protein disulfide isomerase II (reduced) [periplasm] + Fused thiol:disulfide interchange protein (oxidized) [cytosol] | several | - | TD01GL000468 and TD01GL002041 | -
Thiol:disulfide reductase (DsbG) | Fused thiol:disulfide interchange protein (reduced) [cytosol] + Periplasmic disulfide isomerase/thiol-disulphide oxidase (oxidized) [periplasm] -> Fused thiol:disulfide interchange protein (oxidized) [cytosol] + Periplasmic disulfide isomerase/thiol-disulphide oxidase (reduced) [periplasm] | several | - | TD01GL002041 and TD01GL002578 | -
Glycine transport in via sodium symport (periplasm) | Glycine [periplasm] + Sodium [periplasm] -> Glycine [cytosol] + Sodium [cytosol] | several | - | TD01GL002673 | -
L-alanine transport in via sodium symport (periplasm) | L-Alanine [periplasm] + Sodium [periplasm] -> L-Alanine [cytosol] + Sodium [cytosol] | several | - | TD01GL002673 | -
Quorum signal AI-2 exporter | (2R,4S)-2-methyl-2,3,3,4-tetrahydroxytetrahydrofuran [cytosol] -> (2R,4S)-2-methyl-2,3,3,4-tetrahydroxytetrahydrofuran [periplasm] | several | - | TD01GL001242 | -
F- efflux transport | Fluoride [cytosol] -> Fluoride [periplasm] | several | - | TD01GL002943 | -
Cholate transport via proton antiport | Cholate c [cytosol] + H+ [periplasm] -> Cholate c [periplasm] + H+ [cytosol] | several | - | TD01GL001284 | -
P-aminobenzoyl glutamate:H+ symporter | 4-aminobenzoyl-glutamate [periplasm] + H+ [periplasm] <-> 4-aminobenzoyl-glutamate [cytosol] + H+ [cytosol] | several | - | TD01GL002902 | -
Transport of poly-?-1,6-N-acetyl-D-glucosamine (poly-?-1,6-N-acetyl-D-glucosamine synthase) | Poly-?-1,6-N-acetyl-D-glucosamine [cytosol] -> Poly-?-1,6-N-acetyl-D-glucosamine [periplasm] | several | - | TD01GL001853 and b1021_missing | -
Inosine transport out via proton antiport (perisplasm) | Inosine [cytosol] + H+ [periplasm] -> Inosine [periplasm] + H+ [cytosol] | several | - | TD01GL000366 | -
Guanosine transport out via proton antiport (periplasm) | Guanosine [cytosol] + H+ [periplasm] -> Guanosine [periplasm] + H+ [cytosol] | several | - | TD01GL000366 | -
FMN transporter, periplasm | FMN [cytosol] -> FMN [periplasm] | several | - | TD01GL001838 | -
FAD transporter, periplasm | FAD [cytosol] -> FAD [periplasm] | several | - | TD01GL001838 | -
4-hydroxybenzoate transport out via antiporter | 4-Hydroxybenzoate [cytosol] + H+ [periplasm] -> 4-Hydroxybenzoate [periplasm] + H+ [cytosol] | several | - | TD01GL003719 and b3240_missing | -
Methylpshophonic acid abc transporter | ATP [cytosol] + H2O [cytosol] + Methylphosphonic acid [periplasm] -> ADP [cytosol] + Phosphate [cytosol] + H+ [cytosol] + Methylphosphonic acid [cytosol] | several | - | TD01GL000309 and TD01GL000310 and b4104_missing | -
Pseudouridine transport via permease | Pseudouridine [periplasm] -> Pseudouridine [cytosol] | several | - | TD01GL000927 | -
Copper transport out via permease (no H+) | Cu+ [cytosol] -> Cu+ [periplasm] | several | - | TD01GL003712 or TD01GL003621 or TD01GL001208 | -
Fumarate transport via diffusion in (periplasm) | Fumarate [periplasm] <-> Fumarate [cytosol] | several | - | TD01GL002946 | -
CO2 transporter via diffusion (periplasm) | CO2 [periplasm] <-> CO2 [cytosol] | several | - | - | -
Urea transport via facilitate diffusion (periplasm) | Urea CH4N2O [periplasm] <-> Urea [cytosol] | several | - | TD01GL003757 | -
L-lysine transport via ABC system (periplasm) | ATP [cytosol] + H2O [cytosol] + L-Lysine [periplasm] -> ADP [cytosol] + Phosphate [cytosol] + L-Lysine [cytosol] + H+ [cytosol] | several | 3.6.3.21 | TD01GL001622 and TD01GL002680 and TD01GL002681 and TD01GL002682 | -
L-lysine transport out via proton antiport (cytoplasm to periplasm) | L-Lysine [cytosol] + H+ [periplasm] -> L-Lysine [periplasm] + H+ [cytosol] | several | - | TD01GL002978 or TD01GL000853 | -
L-arginine transport via ABC system (periplasm) | L-Arginine [periplasm] + ATP [cytosol] + H2O [cytosol] -> ADP [cytosol] + L-Arginine [cytosol] + Phosphate [cytosol] + H+ [cytosol] | several | 3.6.3.21 | TD01GL001622 and TD01GL002680 and TD01GL002681 and TD01GL002682 | -
L-arginine transport out via proton antiport (cytoplasm to periplasm) | L-Arginine [cytosol] + H+ [periplasm] -> L-Arginine [periplasm] + H+ [cytosol] | several | - | TD01GL000853 | -
Tartrate/succinate antiporter (periplasm) | Succinate [cytosol] + L-tartrate [periplasm] <-> Succinate [periplasm] + L-tartrate [cytosol] | several | - | TD01GL002099 or TD01GL000944 | -
Succinate transport via diffusion in (periplasm) | Succinate [periplasm] <-> Succinate [cytosol] | several | - | TD01GL002946 | -
L-valine transport via ABC system (periplasm) | ATP [cytosol] + H2O [cytosol] + L-Valine [periplasm] -> ADP [cytosol] + Phosphate [cytosol] + H+ [cytosol] + L-Valine [cytosol] | several | - | TD01GL000164 and TD01GL000166 and TD01GL000167 and TD01GL002196 and TD01GL002200 | -
L-valine transport out via proton antiport (periplasm) | H+ [periplasm] + L-Valine [cytosol] -> H+ [cytosol] + L-Valine [periplasm] | several | - | TD01GL002833 and b2683_missing | -
L-leucine transport via ABC system (periplasm) | ATP [cytosol] + H2O [cytosol] + L-Leucine [periplasm] -> ADP [cytosol] + Phosphate [cytosol] + L-Leucine [cytosol] + H+ [cytosol] | several | - | TD01GL000164 and TD01GL000166 and TD01GL000167 and TD01GL002196 and TD01GL002200 | -
L-leucine transport out via proton antiport (periplasm) | L-Leucine [cytosol] + H+ [periplasm] -> L-Leucine [periplasm] + H+ [cytosol] | several | - | TD01GL001517 | -
L-threonine transport via ABC system (periplasm) | ATP [cytosol] + H2O [cytosol] + L-Threonine [periplasm] -> ADP [cytosol] + Phosphate [cytosol] + H+ [cytosol] + L-Threonine [cytosol] | several | - | TD01GL000164 and TD01GL000166 and TD01GL000167 and TD01GL002196 and TD01GL002200 | -
L-threonine efflux transport via proton antiport (periplasm) | H+ [periplasm] + L-Threonine [cytosol] -> H+ [cytosol] + L-Threonine [periplasm] | several | - | TD01GL003396 or TD01GL002962 | -
L-threonine  via sodium symport (periplasm) | Sodium [periplasm] + L-Threonine [periplasm] -> Sodium [cytosol] + L-Threonine [cytosol] | several | - | TD01GL002831 | -
L-serine via sodium symport (periplasm) | Sodium [periplasm] + L-Serine [periplasm] -> Sodium [cytosol] + L-Serine [cytosol] | several | - | TD01GL002831 | -
L-serine export via facilitated transport | L-Serine [cytosol] -> L-Serine [periplasm] | several | - | TD01GL003009 | -
L-cysteine uptake via ABC system (periplasm) | ATP [cytosol] + H2O [cytosol] + L-Cysteine [periplasm] -> ADP [cytosol] + Phosphate [cytosol] + L-Cysteine [cytosol] + H+ [cytosol] | several | 3.6.3.21 | TD01GL003254 and TD01GL003255 and TD01GL003256 | -
L-cysteine export via ABC system (cytoplasm to periplasm) | ATP [cytosol] + H2O [cytosol] + L-Cysteine [cytosol] -> ADP [cytosol] + Phosphate [cytosol] + L-Cysteine [periplasm] + H+ [cytosol] | several | 3.6.3.21 | TD01GL001705 and TD01GL001706 | -
L-cysteine export via facilitated transport | L-Cysteine [cytosol] -> L-Cysteine [periplasm] | several | - | TD01GL003150 or TD01GL003009 | -
Glycine betaine transport via ABC system (periplasm) | ATP [cytosol] + Glycine betaine [periplasm] + H2O [cytosol] -> ADP [cytosol] + Glycine betaine [cytosol] + Phosphate [cytosol] + H+ [cytosol] | several | - | (TD01GL001747 and TD01GL001748 and TD01GL001749 and TD01GL001750) or (TD01GL002433 and TD01GL002888 and TD01GL002889) | -
Glycine betaine transport via proton antiport (periplasm) | Glycine betaine [cytosol] + H+ [periplasm] -> Glycine betaine [periplasm] + H+ [cytosol] | several | - | TD01GL003139 | -
Choline transport via ABC system (periplasm) | ATP [cytosol] + Choline [periplasm] + H2O [cytosol] -> ADP [cytosol] + Choline [cytosol] + Phosphate [cytosol] + H+ [cytosol] | several | - | TD01GL001747 and TD01GL001748 and TD01GL001749 and TD01GL001750 | -
Choline transport via proton antiport (periplasm) | Choline [cytosol] + H+ [periplasm] -> Choline [periplasm] + H+ [cytosol] | several | - | TD01GL003139 | -
Choline transport via proton symport (periplasm) | Choline [periplasm] + H+ [periplasm] -> Choline [cytosol] + H+ [cytosol] | several | - | TD01GL002992 or TD01GL003620 or TD01GL000868 or TD01GL002891 or TD01GL003133 or TD01GL002431 or TD01GL003616 or TD01GL000417 | -
Glutathione export via ABC system (cytoplasm to periplasm) | ATP [cytosol] + H2O [cytosol] + Reduced glutathione [cytosol] -> ADP [cytosol] + Phosphate [cytosol] + Reduced glutathione [periplasm] + H+ [cytosol] | several | - | TD01GL001705 and TD01GL001706 | -
Reduced glutathione via ABC system (periplasm) | ATP [cytosol] + H2O [cytosol] + Reduced glutathione [periplasm] -> ADP [cytosol] + Phosphate [cytosol] + Reduced glutathione [cytosol] + H+ [cytosol] | several | - | TD01GL000479 and TD01GL000686 and TD01GL000688 and TD01GL000690 | -
L-methionine transport via ABC system (periplasm) | ATP [cytosol] + H2O [cytosol] + L-Methionine [periplasm] -> ADP [cytosol] + Phosphate [cytosol] + L-Methionine [cytosol] + H+ [cytosol] | several | - | TD01GL001661 and TD01GL001662 and TD01GL001663 | -
L-methionine tranport out via proton antiport (periplasm) | L-Methionine [cytosol] + H+ [periplasm] -> L-Methionine [periplasm] + H+ [cytosol] | several | - | TD01GL001517 | -

Subsystem: Transport, Inner Membrane